Microbial metabolism in diverse environments - Tatumella citrea (part 2 of 2)
KEGG pathway tci01120
Organism: Tatumella citrea (Prokaryotes > Bacteria > Enterobacteria > Tatumella)
Projected from a reference pathway through KEGG orthologs, so not all of it need apply to this organism.

Further reactions
* alpha-D-Glucose 6-phosphate <=> beta-D-Fructose 6-phosphate (R02740, EC 5.3.1.9). Catalysed by glucose-6-phosphate isomerase: A7K98_18175.
* 4-Hydroxybenzoate <=> Phenol. 4-Hydroxybenzoate <=> Phenol + CO2 (R01238, EC 4.1.1.61). Catalysed by flavin prenyltransferase: A7K98_13750, A7K98_19075.
* S-(Hydroxymethyl)glutathione <=> S-Formylglutathione. S-(Hydroxymethyl)glutathione + NAD+ <=> S-Formylglutathione + NADH + H+ (R06983, EC 1.1.1.284). Catalysed by S-(hydroxymethyl)glutathione dehydrogenase / alcohol dehydrogenase: A7K98_17570.
* S-Formylglutathione <=> Formate. S-Formylglutathione + H2O <=> Formate + Glutathione (R00527, EC 3.1.2.12). Catalysed by S-formylglutathione hydrolase: A7K98_13370.
* D-Gluconic acid <=> 6-Phospho-D-gluconate. ATP + D-Gluconic acid <=> ADP + 6-Phospho-D-gluconate (R01737, EC 2.7.1.12). Catalysed by gluconokinase: gntK (A7K98_00235).
* D-Gluconic acid <=> 2-Keto-D-gluconic acid. D-Gluconic acid + NADP+ <=> 2-Keto-D-gluconic acid + NADPH + H+ (R01739, EC 1.1.1.215). Catalysed by glyoxylate/hydroxypyruvate/2-ketogluconate reductase: A7K98_00080.
* D-Gluconic acid <=> 2-Keto-D-gluconic acid. D-Gluconic acid + FAD <=> 2-Keto-D-gluconic acid + FADH2 (R01741, EC 1.1.99.3). Catalysed by gluconate 2-dehydrogenase alpha chain: A7K98_01560, A7K98_06560, A7K98_08210, A7K98_08780, A7K98_09500, A7K98_11485, A7K98_12290, A7K98_12615, A7K98_17765, A7K98_20425; gluconate 2-dehydrogenase gamma chain: A7K98_01555, A7K98_06565, A7K98_08215, A7K98_08775, A7K98_09505, A7K98_11480, A7K98_12285, A7K98_12620, A7K98_17770, A7K98_20420.
* L-Aspartate 4-semialdehyde <=> (2S,4S)-4-Hydroxy-2,3,4,5-tetrahydrodipicolinate. L-Aspartate 4-semialdehyde + Pyruvate <=> (2S,4S)-4-Hydroxy-2,3,4,5-tetrahydrodipicolinate + H2O (R10147, EC 4.3.3.7). Catalysed by 4-hydroxy-tetrahydrodipicolinate synthase: A7K98_02010, A7K98_02290, A7K98_14535, A7K98_17925, A7K98_19435.
* L-2,4-Diaminobutanoate <=> 1,3-Diaminopropane. L-2,4-Diaminobutanoate <=> 1,3-Diaminopropane + CO2 (R07650, EC 4.1.1.86). Catalysed by L-2,4-diaminobutyrate decarboxylase: A7K98_09640.
* 3-Hydroxypimeloyl-CoA <=> 3-Oxopimeloyl-CoA. 3-Hydroxypimeloyl-CoA + NAD+ <=> 3-Oxopimeloyl-CoA + NADH + H+ (R05305, EC 1.1.1.35). Catalysed by 3-hydroxyacyl-CoA dehydrogenase / enoyl-CoA hydratase / 3-hydroxybutyryl-CoA epimerase: A7K98_13880; 3-hydroxyacyl-CoA dehydrogenase / enoyl-CoA hydratase / 3-hydroxybutyryl-CoA epimerase / enoyl-CoA isomerase: A7K98_18500.
* 3-Oxopimeloyl-CoA <=> Glutaryl-CoA. 3-Oxopimeloyl-CoA + CoA <=> Glutaryl-CoA + Acetyl-CoA (R05586, EC 2.3.1.16). Catalysed by acetyl-CoA acyltransferase: A7K98_13885, fadA.
* 5-Hydroxyisourate <=> 5-Hydroxy-2-oxo-4-ureido-2,5-dihydro-1H-imidazole-5-carboxylate. 5-Hydroxyisourate + H2O <=> 5-Hydroxy-2-oxo-4-ureido-2,5-dihydro-1H-imidazole-5-carboxylate (R06601, EC 3.5.2.17). Catalysed by 5-hydroxyisourate hydrolase: A7K98_15580.
* 5-Hydroxy-2-oxo-4-ureido-2,5-dihydro-1H-imidazole-5-carboxylate <=> (S)-Allantoin. 5-Hydroxy-2-oxo-4-ureido-2,5-dihydro-1H-imidazole-5-carboxylate <=> (S)-Allantoin + CO2 (R06604, EC 4.1.1.97). Catalysed by 2-oxo-4-hydroxy-4-carboxy-5-ureidoimidazoline decarboxylase: A7K98_15585.
* (S)-Allantoin <=> Allantoate. (S)-Allantoin + H2O <=> Allantoate (R02425, EC 3.5.2.5). Catalysed by allantoinase: A7K98_15630.
* Ammonia <=> L-Glutamine. ATP + L-Glutamate + Ammonia <=> ADP + Orthophosphate + L-Glutamine (R00253, EC 6.3.1.2). Catalysed by glutamine synthetase: A7K98_20820.
* (S)-Ureidoglycolate <=> Oxalureate. (S)-Ureidoglycolate + NAD+ <=> Oxalureate + NADH + H+ (R02935, EC 1.1.1.350). Catalysed by ureidoglycolate dehydrogenase (NAD+): A7K98_20490.
* (S)-Ureidoglycolate <=> Oxalureate. (S)-Ureidoglycolate + NADP+ <=> Oxalureate + NADPH + H+ (R02936, EC 1.1.1.154). Catalysed by ureidoglycolate dehydrogenase (NAD+): A7K98_20490.
* Allantoate <=> (S)-Ureidoglycine. Allantoate + H2O <=> (S)-Ureidoglycine + Ammonia + CO2 (R02423, EC 3.5.3.9). Catalysed by allantoate deiminase: A7K98_15590.
* (S)-Allantoin <=> (R)(-)-Allantoin (R03925, EC 5.1.99.3). Catalysed by allantoin racemase: A7K98_07295.
* Urate <=> 5-Hydroxyisourate. Urate + NADH + H+ + Oxygen <=> 5-Hydroxyisourate + NAD+ + H2O (R09514, EC 1.14.13.113). Catalysed by FAD-dependent urate hydroxylase: A7K98_09905.
* Acrylic acid <=> Acrylamide. Acrylic acid + Ammonia <=> Acrylamide + H2O (R05551, EC 3.5.1.4). Catalysed by amidase: A7K98_02155, A7K98_07190, A7K98_18650.
* 3'-Phosphoadenylyl sulfate <=> Adenylyl sulfate. 3'-Phosphoadenylyl sulfate + H2O <=> Adenylyl sulfate + Orthophosphate (R00508, EC 3.1.3.7). Catalysed by 3'(2'), 5'-bisphosphate nucleotidase: A7K98_17075.
* O-Succinyl-L-homoserine + Hydrogen sulfide <=> L-Homocysteine + Succinate (R01288, EC 2.5.1.48). Catalysed by cystathionine gamma-synthase: A7K98_19825.
* Hydrogen sulfide <=> Polysulfide. n Hydrogen sulfide + n Quinone <=> Polysulfide + n Hydroquinone (R10152, EC 1.8.5.4). Catalysed by sulfide:quinone oxidoreductase: A7K98_10925.
* Thiosulfate <=> Sulfite. Thiosulfate + Cyanide ion <=> Sulfite + Thiocyanate (R01931, EC 2.8.1.1). Catalysed by thiosulfate/3-mercaptopyruvate sulfurtransferase: A7K98_14845; thiosulfate sulfurtransferase: A7K98_00260.
* Parapyruvate <=> Pyruvate. Parapyruvate <=> 2 Pyruvate (R00008, EC 4.1.3.17). Catalysed by 4-hydroxy-4-methyl-2-oxoglutarate aldolase: A7K98_09435, A7K98_11225.
* Carbamoyl phosphate <=> Ammonia + CO2. ATP + Ammonia + HCO3- <=> ADP + Carbamoyl phosphate + H2O (R00150, EC 2.7.2.2). Catalysed by carbamate kinase: A7K98_01390.
* D-Glucose 1-phosphate <=> UDP-glucose. UTP + D-Glucose 1-phosphate <=> Diphosphate + UDP-glucose (R00289, EC 2.7.7.9). Catalysed by UTP--glucose-1-phosphate uridylyltransferase: A7K98_10365, A7K98_13195.
* UDP-glucose <=> UDP-glucuronate. UDP-glucose + H2O + 2 NAD+ <=> UDP-glucuronate + 2 NADH + 2 H+ (R00286, EC 1.1.1.22). Catalysed by UDPglucose 6-dehydrogenase: A7K98_04355.
* 4-Carboxy-4-hydroxy-2-oxoadipate <=> Pyruvate + Oxaloacetate. 4-Carboxy-4-hydroxy-2-oxoadipate <=> Oxaloacetate + Pyruvate (R00350, EC 4.1.3.17). Catalysed by 4-hydroxy-4-methyl-2-oxoglutarate aldolase: A7K98_09435, A7K98_11225.
* O-Phospho-L-serine <=> L-Serine. O-Phospho-L-serine + H2O <=> L-Serine + Orthophosphate (R00582, EC 3.1.3.3). Catalysed by phosphoserine phosphatase: A7K98_16595.
* (R)-Lactate <=> Pyruvate. (R)-Lactate + NAD+ <=> Pyruvate + NADH + H+ (R00704, EC 1.1.1.28). Catalysed by D-lactate dehydrogenase (quinone): A7K98_08965; D-lactate dehydrogenase: A7K98_10045.
* Ethanol <=> Acetaldehyde. Ethanol + NADP+ <=> Acetaldehyde + NADPH + H+ (R00746, EC 1.1.1.2). Catalysed by alcohol/geraniol dehydrogenase (NADP+): A7K98_02170; alcohol dehydrogenase (NADP+): A7K98_05810, A7K98_11750, A7K98_18060.
* Ethanol <=> Acetaldehyde. Ethanol + NAD+ <=> Acetaldehyde + NADH + H+ (R00754, EC 1.1.1.1). Catalysed by S-(hydroxymethyl)glutathione dehydrogenase / alcohol dehydrogenase: A7K98_17570; acetaldehyde dehydrogenase / alcohol dehydrogenase: A7K98_10335; alcohol dehydrogenase, propanol-preferring: A7K98_05000.
* D-Fructose 1-phosphate <=> Glycerone phosphate. D-Fructose 1-phosphate <=> Glycerone phosphate + D-Glyceraldehyde (R02568, EC 4.1.2.13). Catalysed by fructose-bisphosphate aldolase, class II: A7K98_04045.
* D-Glucose 1-phosphate <=> alpha-D-Glucose. D-Glucose 1-phosphate + H2O <=> alpha-D-Glucose + Orthophosphate (R00947, EC 3.1.3.10). Catalysed by glucose-1-phosphatase: A7K98_07075; glucose-1-phosphatase: A7K98_20865.
* alpha-D-Glucose <=> beta-D-Glucose (R01602, EC 5.1.3.3). Catalysed by aldose 1-epimerase: A7K98_06350.
* D-Glucono-1,5-lactone <=> D-Gluconic acid. D-Glucono-1,5-lactone + H2O <=> D-Gluconic acid (R01519, EC 3.1.1.17). Catalysed by gluconolactonase: A7K98_02605.
* beta-D-Glucose <=> beta-D-Glucose 6-phosphate. ATP + beta-D-Glucose <=> ADP + beta-D-Glucose 6-phosphate (R01600, EC 2.7.1.2). Catalysed by glucokinase: A7K98_14200.
* alpha-D-Glucose <=> alpha-D-Glucose 6-phosphate. ATP + alpha-D-Glucose <=> ADP + alpha-D-Glucose 6-phosphate (R01786, EC 2.7.1.2). Catalysed by glucokinase: A7K98_14200.
* D-Glucose 1-phosphate <=> alpha-D-Glucose 6-phosphate (R00959, EC 5.4.2.2). Catalysed by phosphoglucomutase: A7K98_06155.
* Butanal <=> Butanoyl-CoA. Butanal + CoA + NAD+ <=> Butanoyl-CoA + NADH + H+ (R01172, EC 1.2.1.10). Catalysed by acetaldehyde dehydrogenase / alcohol dehydrogenase: A7K98_10335.
* Benzoyl phosphate <=> Benzoate. Benzoyl phosphate + H2O <=> Benzoate + Orthophosphate (R01421, EC 3.6.1.7). Catalysed by acylphosphatase: A7K98_07050.
* Pyridoxine <=> Pyridoxal. Pyridoxine + NADP+ <=> Pyridoxal + NADPH + H+ (R01708, EC 1.1.1.65). Catalysed by pyridoxine 4-dehydrogenase: A7K98_09855.
* Pyridoxamine <=> Pyridoxal. Pyridoxamine + H2O + Oxygen <=> Pyridoxal + Ammonia + Hydrogen peroxide (R01710, EC 1.4.3.5). Catalysed by pyridoxamine 5'-phosphate oxidase: A7K98_08760.
* Pyridoxine <=> Pyridoxal. Pyridoxine + Oxygen <=> Pyridoxal + Hydrogen peroxide (R01711, EC 1.4.3.5). Catalysed by pyridoxamine 5'-phosphate oxidase: A7K98_08760.
* L-Homoserine <=> O-Phospho-L-homoserine. ATP + L-Homoserine <=> ADP + O-Phospho-L-homoserine (R01771, EC 2.7.1.39). Catalysed by homoserine kinase: A7K98_16475.
* O-Phospho-L-homoserine <=> L-Threonine. O-Phospho-L-homoserine + H2O <=> L-Threonine + Orthophosphate (R01466, EC 4.2.3.1). Catalysed by threonine synthase: A7K98_16470.
* L-Threonine <=> Glycine. L-Threonine <=> Glycine + Acetaldehyde (R00751, EC 4.1.2.48). Catalysed by threonine aldolase: A7K98_00785, A7K98_06690.
* L-Homoserine <=> L-Aspartate 4-semialdehyde. L-Homoserine + NAD+ <=> L-Aspartate 4-semialdehyde + NADH + H+ (R01773, EC 1.1.1.3). Catalysed by bifunctional aspartokinase / homoserine dehydrogenase 1: A7K98_16480; bifunctional aspartokinase / homoserine dehydrogenase 2: A7K98_19820.
* L-Homoserine <=> L-Aspartate 4-semialdehyde. L-Homoserine + NADP+ <=> L-Aspartate 4-semialdehyde + NADPH + H+ (R01775, EC 1.1.1.3). Catalysed by bifunctional aspartokinase / homoserine dehydrogenase 1: A7K98_16480; bifunctional aspartokinase / homoserine dehydrogenase 2: A7K98_19820.
* L-Homoserine <=> O-Succinyl-L-homoserine. Succinyl-CoA + L-Homoserine <=> CoA + O-Succinyl-L-homoserine (R01777, EC 2.3.1.46). Catalysed by homoserine O-succinyltransferase/O-acetyltransferase: A7K98_18235.
* (S)-Lactaldehyde <=> (S)-Lactate. (S)-Lactaldehyde + NAD+ + H2O <=> (S)-Lactate + NADH + H+ (R01446, EC 1.2.1.22). Catalysed by lactaldehyde dehydrogenase / glycolaldehyde dehydrogenase: A7K98_16610.
* 2,4-Diketo-3-deoxy-L-fuconate <=> (S)-Lactate. 2,4-Diketo-3-deoxy-L-fuconate + H2O <=> (S)-Lactate + Pyruvate (R10691, EC 3.7.1.26). Catalysed by 2,4-didehydro-3-deoxy-L-rhamnonate hydrolase: A7K98_11845.
* epsilon-Caprolactone <=> 6-Hydroxyhexanoic acid. epsilon-Caprolactone + H2O <=> 6-Hydroxyhexanoic acid (R03751, EC 3.1.1.17). Catalysed by gluconolactonase: A7K98_02605.
* N-Succinyl-LL-2,6-diaminoheptanedioate <=> LL-2,6-Diaminoheptanedioate. N-Succinyl-LL-2,6-diaminoheptanedioate + H2O <=> Succinate + LL-2,6-Diaminoheptanedioate (R02734, EC 3.5.1.18). Catalysed by succinyl-diaminopimelate desuccinylase: A7K98_02525, A7K98_14500.
* LL-2,6-Diaminoheptanedioate <=> meso-2,6-Diaminoheptanedioate (R02735, EC 5.1.1.7). Catalysed by diaminopimelate epimerase: A7K98_18695.
* meso-2,6-Diaminoheptanedioate <=> L-Lysine. meso-2,6-Diaminoheptanedioate <=> L-Lysine + CO2 (R00451, EC 4.1.1.20). Catalysed by diaminopimelate decarboxylase: A7K98_04400.
* Oxamate + Carbamoyl phosphate <=> Oxalureate. Carbamoyl phosphate + Oxamate <=> Orthophosphate + Oxalureate (R02937, EC 2.1.3.5). Catalysed by oxamate carbamoyltransferase: A7K98_15620.
* D-Fructose <=> D-Fructose 1-phosphate. Protein N(pi)-phospho-L-histidine + D-Fructose <=> Protein histidine + D-Fructose 1-phosphate (R03232, EC 2.7.1.202). Catalysed by fructose PTS system EIIBC or EIIC component: A7K98_13395.
* 2-Carboxy-2,5-dihydro-5-oxofuran-2-acetate <=> 3-Carboxy-cis,cis-muconate (R03307, EC 5.5.1.2). Catalysed by 3-carboxy-cis,cis-muconate cycloisomerase: A7K98_10945.
* 2-Carboxy-2,5-dihydro-5-oxofuran-2-acetate <=> 2-Oxo-2,3-dihydrofuran-5-acetate. 2-Carboxy-2,5-dihydro-5-oxofuran-2-acetate <=> 2-Oxo-2,3-dihydrofuran-5-acetate + CO2 (R03470, EC 4.1.1.44). Catalysed by 4-carboxymuconolactone decarboxylase: A7K98_01445, A7K98_09465, A7K98_10985, A7K98_11740.
* D-Allose 6-phosphate <=> D-Allulose 6-phosphate (R09030, EC 5.3.1.6). Catalysed by ribose 5-phosphate isomerase B: A7K98_14030.
* Geraniol <=> Geranial. Geraniol + NADP+ <=> Geranial + NADPH + H+ (R03581, EC 1.1.1.183). Catalysed by alcohol/geraniol dehydrogenase (NADP+): A7K98_02170.
* 7-Methyl-3-oxo-6-octenoyl-CoA <=> 5-Methylhex-4-enoyl-CoA + Acetyl-CoA. 7-Methyl-3-oxo-6-octenoyl-CoA + CoA <=> 5-Methylhex-4-enoyl-CoA + Acetyl-CoA (R08091, EC 2.3.1.16). Catalysed by acetyl-CoA acyltransferase: A7K98_13885, fadA.
* (2E)-5-Methylhexa-2,4-dienoyl-CoA <=> 3-Hydroxy-5-methylhex-4-enoyl-CoA. (2E)-5-Methylhexa-2,4-dienoyl-CoA + H2O <=> 3-Hydroxy-5-methylhex-4-enoyl-CoA (R08093, EC 4.2.1.17). Catalysed by 3-hydroxyacyl-CoA dehydrogenase / enoyl-CoA hydratase / 3-hydroxybutyryl-CoA epimerase: A7K98_13880; 3-hydroxyacyl-CoA dehydrogenase / enoyl-CoA hydratase / 3-hydroxybutyryl-CoA epimerase / enoyl-CoA isomerase: A7K98_18500.
* 3-Hydroxy-5-methylhex-4-enoyl-CoA <=> 5-Methyl-3-oxo-4-hexenoyl-CoA. 3-Hydroxy-5-methylhex-4-enoyl-CoA + NAD+ <=> 5-Methyl-3-oxo-4-hexenoyl-CoA + NADH + H+ (R08094, EC 1.1.1.35). Catalysed by 3-hydroxyacyl-CoA dehydrogenase / enoyl-CoA hydratase / 3-hydroxybutyryl-CoA epimerase: A7K98_13880; 3-hydroxyacyl-CoA dehydrogenase / enoyl-CoA hydratase / 3-hydroxybutyryl-CoA epimerase / enoyl-CoA isomerase: A7K98_18500.
* 5-Methyl-3-oxo-4-hexenoyl-CoA <=> 3-Methylcrotonyl-CoA. 5-Methyl-3-oxo-4-hexenoyl-CoA + CoA <=> 3-Methylcrotonyl-CoA + Acetyl-CoA (R08095, EC 2.3.1.16). Catalysed by acetyl-CoA acyltransferase: A7K98_13885, fadA.
* (S)-4-Hydroxymandelate <=> 4-Hydroxyphenylglyoxylate. (S)-4-Hydroxymandelate + Acceptor <=> 4-Hydroxyphenylglyoxylate + Reduced acceptor (R04160, EC 1.1.99.31). Catalysed by (S)-mandelate dehydrogenase: A7K98_03450, A7K98_09625.
* 4-Hydroxyphenylglyoxylate <=> 4-Hydroxybenzaldehyde. 4-Hydroxyphenylglyoxylate <=> 4-Hydroxybenzaldehyde + CO2 (R02672, EC 4.1.1.7). Catalysed by benzoylformate decarboxylase: A7K98_12185.
* O-Phospho-L-serine <=> 3-Phosphonooxypyruvate. O-Phospho-L-serine + 2-Oxoglutarate <=> 3-Phosphonooxypyruvate + L-Glutamate (R04173, EC 2.6.1.52). Catalysed by phosphoserine aminotransferase: A7K98_06815.
* 2,3,4,5-Tetrahydrodipicolinate <=> (2S,4S)-4-Hydroxy-2,3,4,5-tetrahydrodipicolinate. 2,3,4,5-Tetrahydrodipicolinate + NAD+ + H2O <=> (2S,4S)-4-Hydroxy-2,3,4,5-tetrahydrodipicolinate + NADH + H+ (R04198, EC 1.17.1.8). Catalysed by 4-hydroxy-tetrahydrodipicolinate reductase: A7K98_16395.
* 2,3,4,5-Tetrahydrodipicolinate <=> (2S,4S)-4-Hydroxy-2,3,4,5-tetrahydrodipicolinate. 2,3,4,5-Tetrahydrodipicolinate + NADP+ + H2O <=> (2S,4S)-4-Hydroxy-2,3,4,5-tetrahydrodipicolinate + NADPH + H+ (R04199, EC 1.17.1.8). Catalysed by 4-hydroxy-tetrahydrodipicolinate reductase: A7K98_16395.
* Protoanemonin <=> cis-Acetylacrylate. Protoanemonin + H2O <=> cis-Acetylacrylate (R05510, EC 3.1.1.45). Catalysed by carboxymethylenebutenolidase: A7K98_18570.
* 2,3,4,5-Tetrahydrodipicolinate <=> N-Succinyl-2-L-amino-6-oxoheptanedioate. Succinyl-CoA + 2,3,4,5-Tetrahydrodipicolinate + H2O <=> CoA + N-Succinyl-2-L-amino-6-oxoheptanedioate (R04365, EC 2.3.1.117). Catalysed by 2,3,4,5-tetrahydropyridine-2,6-dicarboxylate N-succinyltransferase: A7K98_15925.
* N-Succinyl-LL-2,6-diaminoheptanedioate <=> N-Succinyl-2-L-amino-6-oxoheptanedioate. N-Succinyl-LL-2,6-diaminoheptanedioate + 2-Oxoglutarate <=> N-Succinyl-2-L-amino-6-oxoheptanedioate + L-Glutamate (R04475, EC 2.6.1.17). Catalysed by acetylornithine/N-succinyldiaminopimelate aminotransferase: argD (A7K98_00425).
* (1E,3E)-4-Hydroxybuta-1,3-diene-1,2,4-tricarboxylate <=> (1E)-4-Oxobut-1-ene-1,2,4-tricarboxylate. (1E)-4-Oxobut-1-ene-1,2,4-tricarboxylate <=> (1E,3E)-4-Hydroxybuta-1,3-diene-1,2,4-tricarboxylate (R07839, EC 5.3.2.8). Catalysed by 4-oxalomesaconate tautomerase: A7K98_11230.
* cis-4-Carboxymethylenebut-2-en-4-olide <=> 2-Maleylacetate. cis-4-Carboxymethylenebut-2-en-4-olide + H2O <=> 2-Maleylacetate (R03893, EC 3.1.1.45). Catalysed by carboxymethylenebutenolidase: A7K98_18570.
* Chloroacetaldehyde <=> Chloroacetic acid. Chloroacetaldehyde + NAD+ + H2O <=> Chloroacetic acid + NADH + H+ (R05286, EC 1.2.1.3). Catalysed by aldehyde dehydrogenase (NAD+): A7K98_09540, A7K98_19360.
* Chloroacetic acid <=> Glycolate. Chloroacetic acid + H2O <=> Glycolate + Hydrochloric acid (R05287, EC 3.8.1.3). Catalysed by haloacetate dehalogenase: A7K98_05705.
* trans-3-Chloro-2-propene-1-ol <=> trans-3-Chloroallyl aldehyde. trans-3-Chloro-2-propene-1-ol + NAD+ <=> trans-3-Chloroallyl aldehyde + NADH + H+ (R05233, EC 1.1.1.1). Catalysed by S-(hydroxymethyl)glutathione dehydrogenase / alcohol dehydrogenase: A7K98_17570; acetaldehyde dehydrogenase / alcohol dehydrogenase: A7K98_10335; alcohol dehydrogenase, propanol-preferring: A7K98_05000.
* trans-3-Chloroallyl aldehyde <=> trans-3-Chloroacrylic acid. trans-3-Chloroallyl aldehyde + H2O <=> trans-3-Chloroacrylic acid + 2 H+ (R05237, EC 1.2.1.3). Catalysed by aldehyde dehydrogenase (NAD+): A7K98_09540, A7K98_19360.
* cis-3-Chloro-2-propene-1-ol <=> cis-3-Chloroallyl aldehyde. cis-3-Chloro-2-propene-1-ol + NAD+ <=> cis-3-Chloroallyl aldehyde + NADH + H+ (R05234, EC 1.1.1.1). Catalysed by S-(hydroxymethyl)glutathione dehydrogenase / alcohol dehydrogenase: A7K98_17570; acetaldehyde dehydrogenase / alcohol dehydrogenase: A7K98_10335; alcohol dehydrogenase, propanol-preferring: A7K98_05000.
* cis-3-Chloroallyl aldehyde <=> cis-3-Chloroacrylic acid. cis-3-Chloroallyl aldehyde + H2O <=> cis-3-Chloroacrylic acid + 2 H+ (R05238, EC 1.2.1.3). Catalysed by aldehyde dehydrogenase (NAD+): A7K98_09540, A7K98_19360.
* Benzoylacetyl-CoA <=> Benzoyl-CoA. Benzoylacetyl-CoA + CoA <=> Benzoyl-CoA + Acetyl-CoA (R05506, EC 2.3.1.16). Catalysed by acetyl-CoA acyltransferase: A7K98_13885, fadA.
* cis-2-Chloro-4-carboxymethylenebut-2-en-1,4-olide <=> 2-Chloromaleylacetate. cis-2-Chloro-4-carboxymethylenebut-2-en-1,4-olide + H2O <=> 2-Chloromaleylacetate (R05511, EC 3.1.1.45). Catalysed by carboxymethylenebutenolidase: A7K98_18570.
* trans-4-Carboxymethylenebut-2-en-4-olide <=> 2-Maleylacetate. trans-4-Carboxymethylenebut-2-en-4-olide + H2O <=> 2-Maleylacetate (R06838, EC 3.1.1.45). Catalysed by carboxymethylenebutenolidase: A7K98_18570.
* Urea-1-carboxylate <=> CO2. Urea-1-carboxylate + H2O <=> 2 CO2 + 2 Ammonia (R00005, EC 3.5.1.54). Catalysed by allophanate hydrolase: A7K98_16525.
* Biuret <=> Urea-1-carboxylate. Biuret + H2O <=> Urea-1-carboxylate + Ammonia (R05563, EC 3.5.1.84). Catalysed by biuret amidohydrolase: A7K98_09835.
* 2,5-Dichloro-carboxymethylenebut-2-en-4-olide <=> 2,5-Dichloro-4-oxohex-2-enedioate. 2,5-Dichloro-carboxymethylenebut-2-en-4-olide + H2O <=> 2,5-Dichloro-4-oxohex-2-enedioate (R06835, EC 3.1.1.45). Catalysed by carboxymethylenebutenolidase: A7K98_18570.
* 1-Hydroxymethylnaphthalene <=> 1-Naphthaldehyde. 1-Hydroxymethylnaphthalene + NAD+ <=> 1-Naphthaldehyde + NADH + H+ (R06917, EC 1.1.1.1). Catalysed by S-(hydroxymethyl)glutathione dehydrogenase / alcohol dehydrogenase: A7K98_17570; acetaldehyde dehydrogenase / alcohol dehydrogenase: A7K98_10335; alcohol dehydrogenase, propanol-preferring: A7K98_05000.
* (2-Naphthyl)methanol <=> 2-Naphthaldehyde. (2-Naphthyl)methanol + NAD+ <=> 2-Naphthaldehyde + NADH + H+ (R06927, EC 1.1.1.1). Catalysed by S-(hydroxymethyl)glutathione dehydrogenase / alcohol dehydrogenase: A7K98_17570; acetaldehyde dehydrogenase / alcohol dehydrogenase: A7K98_10335; alcohol dehydrogenase, propanol-preferring: A7K98_05000.
* 2-Phenylacetamide <=> Phenylacetic acid. 2-Phenylacetamide + H2O <=> Phenylacetic acid + Ammonia (R02540, EC 3.5.1.4). Catalysed by amidase: A7K98_02155, A7K98_07190, A7K98_18650.
* Phenylacetonitrile <=> Phenylacetic acid. Phenylacetonitrile + 2 H2O <=> Phenylacetic acid + Ammonia (R07855, EC 3.5.5.1). Catalysed by nitrilase: A7K98_09695, A7K98_12340.
* (S)-Mandelate <=> alpha-Oxo-benzeneacetic acid. (S)-Mandelate + FMN <=> alpha-Oxo-benzeneacetic acid + Reduced FMN (R07664, EC 1.1.99.31). Catalysed by (S)-mandelate dehydrogenase: A7K98_03450, A7K98_09625.
* alpha-Oxo-benzeneacetic acid <=> Benzaldehyde. alpha-Oxo-benzeneacetic acid <=> Benzaldehyde + CO2 (R01764, EC 4.1.1.7). Catalysed by benzoylformate decarboxylase: A7K98_12185.
* Benzonitrile <=> Benzoate. Benzonitrile + 2 H2O <=> Benzoate + Ammonia (R05591, EC 3.5.5.1). Catalysed by nitrilase: A7K98_09695, A7K98_12340.
* Benzamide <=> Benzoate. Benzamide + H2O <=> Benzoate + Ammonia (R05590, EC 3.5.1.4). Catalysed by amidase: A7K98_02155, A7K98_07190, A7K98_18650.
* Trinitrotoluene <=> 4-Hydroxylamino-2,6-dinitrotoluene. Trinitrotoluene + 2 NADPH + 2 H+ <=> 4-Hydroxylamino-2,6-dinitrotoluene + 2 NADP+ + H2O (R08014, EC 1.-.-.-). Catalysed by nitroreductase: A7K98_06630; nitroreductase / dihydropteridine reductase: A7K98_08970; N-ethylmaleimide reductase: A7K98_07765, A7K98_08725, A7K98_11455, A7K98_17375, A7K98_17395.
* Trinitrotoluene <=> 4-Hydroxylamino-2,6-dinitrotoluene. Trinitrotoluene + 2 NADH + 2 H+ <=> 4-Hydroxylamino-2,6-dinitrotoluene + 2 NAD+ + H2O (R08017, EC 1.-.-.-). Catalysed by nitroreductase: A7K98_06630; nitroreductase / dihydropteridine reductase: A7K98_08970; N-ethylmaleimide reductase: A7K98_07765, A7K98_08725, A7K98_11455, A7K98_17375, A7K98_17395.
* Trinitrotoluene <=> 2-Hydroxylamino-4,6-dinitrotoluene. Trinitrotoluene + 2 NADH + 2 H+ <=> 2-Hydroxylamino-4,6-dinitrotoluene + 2 NAD+ + H2O (R08042, EC 1.-.-.-). Catalysed by nitroreductase: A7K98_06630; nitroreductase / dihydropteridine reductase: A7K98_08970; N-ethylmaleimide reductase: A7K98_07765, A7K98_08725, A7K98_11455, A7K98_17375, A7K98_17395.
* Nerol <=> cis-Citral. Nerol + NADP+ <=> cis-Citral + NADPH + H+ (R08083, EC 1.1.1.183). Catalysed by alcohol/geraniol dehydrogenase (NADP+): A7K98_02170.
* 5-Fluoromuconolactone <=> 2-Maleylacetate. 5-Fluoromuconolactone + H2O <=> 2-Maleylacetate + Hydrofluoric acid (R08120, EC 3.1.1.45). Catalysed by carboxymethylenebutenolidase: A7K98_18570.
* 4-Fluoromuconolactone <=> 2-Maleylacetate. 4-Fluoromuconolactone + H2O <=> 2-Maleylacetate + Hydrofluoric acid (R08121, EC 3.1.1.45). Catalysed by carboxymethylenebutenolidase: A7K98_18570.
* 2,3,5-Trichlorodienelactone <=> 2,3,5-Trichloromaleylacetate. 2,3,5-Trichlorodienelactone + H2O <=> 2,3,5-Trichloromaleylacetate (R09136, EC 3.1.1.45). Catalysed by carboxymethylenebutenolidase: A7K98_18570.
* 3-Chloro-2-methyldienelactone <=> 3-Chloro-2-methylmaleylacetate. 3-Chloro-2-methyldienelactone + H2O <=> 3-Chloro-2-methylmaleylacetate (R09220, EC 3.1.1.45). Catalysed by carboxymethylenebutenolidase: A7K98_18570.
* 2-Chloro-5-methyl-cis-dienelactone <=> 2-Chloro-5-methylmaleylacetate. 2-Chloro-5-methyl-cis-dienelactone + H2O <=> 2-Chloro-5-methylmaleylacetate (R09222, EC 3.1.1.45). Catalysed by carboxymethylenebutenolidase: A7K98_18570.
* Gallate <=> 1,2,3-Trihydroxybenzene. Gallate <=> 1,2,3-Trihydroxybenzene + CO2 (R03247, EC 4.1.1.59). Catalysed by gallate decarboxylase subunit C: A7K98_19080.
* Gallate <=> (1E)-4-Oxobut-1-ene-1,2,4-tricarboxylate. Gallate + Oxygen <=> (1E)-4-Oxobut-1-ene-1,2,4-tricarboxylate (R09565, EC 1.13.11.57). Catalysed by gallate dioxygenase: A7K98_11200.
* Ethanol <=> Acetaldehyde. Ethanol + Ubiquinone <=> Acetaldehyde + Ubiquinol (R09479, EC 1.1.5.5). Catalysed by alcohol dehydrogenase (quinone), cytochrome c subunit: A7K98_08205, A7K98_12295, A7K98_17760.
* Methanesulfonic acid <=> Sulfite. Methanesulfonic acid + Reduced FMN + Oxygen <=> FMN + Sulfite + H2O + Formaldehyde (R10206, EC 1.14.14.34, 1.14.14.5). Catalysed by FMN reductase: A7K98_00115; alkanesulfonate monooxygenase: A7K98_01865, A7K98_08625, A7K98_11655, A7K98_16985.
* Oxamate <=> Ammonia + Oxalate. Oxamate + H2O <=> Oxalate + Ammonia (R11617, EC 3.5.1.126). Catalysed by oxamate amidohydrolase: A7K98_15610.
* 3,24-Dioxocholest-4-en-26-oyl-CoA <=> 3-Oxochol-4-en-24-oyl-CoA. 3,24-Dioxocholest-4-en-26-oyl-CoA + CoA <=> 3-Oxochol-4-en-24-oyl-CoA + Propanoyl-CoA (R13467, EC 2.3.1.16). Catalysed by acetyl-CoA acyltransferase: A7K98_13885, fadA.
* 3,22-Dioxochol-4-en-24-oyl-CoA <=> 3-Oxopregnene-20-carboxyl-CoA. 3,22-Dioxochol-4-en-24-oyl-CoA + CoA <=> 3-Oxopregnene-20-carboxyl-CoA + Acetyl-CoA (R13471, EC 2.3.1.16). Catalysed by acetyl-CoA acyltransferase: A7K98_13885, fadA.
* 3-[(3aS,4S,5R,7aS)-5-Hydroxy-7a-methyl-1-oxooctahydro-1H-inden-4-yl]-3-oxopropanoyl-CoA <=> (3aS,4S,5R,7aS)-5-Hydroxy-7a-methyl-1-oxooctahydro-1H-indene-4-carboxyl-CoA + Acetyl-CoA. 3-[(3aS,4S,5R,7aS)-5-Hydroxy-7a-methyl-1-oxooctahydro-1H-inden-4-yl]-3-oxopropanoyl-CoA + CoA <=> (3aS,4S,5R,7aS)-5-Hydroxy-7a-methyl-1-oxooctahydro-1H-indene-4-carboxyl-CoA + Acetyl-CoA (R13479, EC 2.3.1.16). Catalysed by acetyl-CoA acyltransferase: A7K98_13885, fadA.
* 9-Carboxy-6-methyl-3,7-dioxononanoyl-CoA <=> 7-Carboxy-4-methyl-5-oxoheptanoyl-CoA. 9-Carboxy-6-methyl-3,7-dioxononanoyl-CoA + CoA <=> 7-Carboxy-4-methyl-5-oxoheptanoyl-CoA + Acetyl-CoA (R13483, EC 2.3.1.16). Catalysed by acetyl-CoA acyltransferase: A7K98_13885, fadA.
* Guanidine <=> Carboxyguanidine. ATP + Guanidine + HCO3- <=> ADP + Orthophosphate + Carboxyguanidine (R13626, EC 6.3.4.26). Catalysed by urea/guanidine carboxylase: A7K98_16530, A7K98_20435.

Other genes on the map
* A7K98_14865: ferredoxin, 2Fe-2S type, ISC system [K04755]
* A7K98_07675: dimethyl sulfone monooxygenase SfnG [K17228; EC 1.14.14.35]
* A7K98_20655: dimethyl sulfone monooxygenase SfnG [K17228; EC 1.14.14.35]

Modules complete in this genome
* Pentose phosphate pathway (Pentose phosphate cycle) (M00004)
* Pentose phosphate pathway, oxidative phase, glucose-6P => ribulose-5P (M00006)
* Pentose phosphate pathway, non-oxidative phase, fructose-6P => ribose-5P (M00007)
* Assimilatory sulfate reduction, sulfate => H2S (M00176)
* Ascorbate degradation, ascorbate => D-xylulose-5P (M00550)
* Dissimilatory nitrate reduction, nitrate => ammonia (M00530)
* Nicotinate degradation, nicotinate => fumarate (M00622)
* Phosphate acetyltransferase-acetate kinase pathway, acetyl-CoA => acetate (M00579)

Related pathways
* Glycolysis / Gluconeogenesis; Citrate cycle (TCA cycle); Pentose phosphate pathway; Fructose and mannose metabolism; Ascorbate and aldarate metabolism; Purine metabolism; Glycine, serine and threonine metabolism; Lysine biosynthesis; Lysine degradation; Tyrosine metabolism; Phenylalanine metabolism; Chlorocyclohexane and chlorobenzene degradation; Benzoate degradation; Fluorobenzoate degradation; Inositol phosphate metabolism; Pyruvate metabolism; Toluene degradation; Chloroalkane and chloroalkene degradation; Naphthalene degradation; Aminobenzoate degradation; Glyoxylate and dicarboxylate metabolism; Nitrotoluene degradation; Styrene degradation; Methane metabolism; Carbon fixation by Calvin cycle; Other carbon fixation pathways; Vitamin B6 metabolism; Nicotinate and nicotinamide metabolism; Atrazine degradation; Pinene, camphor and geraniol degradation; Nitrogen metabolism; Sulfur metabolism; Caprolactam degradation
